One subsystem of Onthocola_B_stercoravium_corn_gapFilled_adapted (ParkinsonLab/Chicken_microbiome), a genome-scale metabolic model of an organism or community that the file does not name: 17 reactions and 6 genes.

reaction | equation | compartment | EC | gene rule | PMID
2-phospho-D-glycerate hydro-lyase (phosphoenolpyruvate-forming) | 2-Phospho-D-glycerate ⇌ H2O + Phosphoenolpyruvate | cytosol | 4.2.1.11 | k141_175_6010_7230 | -
ATP:pyruvate 2-O-phosphotransferase | H+ + ADP + Phosphoenolpyruvate → ATP + Pyruvate | cytosol | 2.7.1.40 | k141_41_3096_1699 | -
GTP:pyruvate 2-O-phosphotransferase | H+ + Phosphoenolpyruvate + GDP → Pyruvate + GTP | cytosol | 2.7.1.40 | k141_41_3096_1699 | -
CTP:pyruvate 2-O-phosphotransferase | H+ + Phosphoenolpyruvate + CDP → Pyruvate + CTP | cytosol | 2.7.1.40 | k141_41_3096_1699 | -
UTP:pyruvate 2-O-phosphotransferase | H+ + Phosphoenolpyruvate + UDP → Pyruvate + UTP | cytosol | 2.7.1.40 | k141_41_3096_1699 | -
ITP:pyruvate 2-O-phosphotransferase | H+ + Phosphoenolpyruvate + IDP → Pyruvate + ITP | cytosol | 2.7.1.40 | k141_41_3096_1699 | -
dATP:pyruvate 2-O-phosphotransferase | H+ + Phosphoenolpyruvate + dADP → Pyruvate + dATP | cytosol | 2.7.1.40 | k141_41_3096_1699 | -
dGTP:pyruvate 2-O-phosphotransferase | H+ + Phosphoenolpyruvate + dGDP → Pyruvate + dGTP | cytosol | 2.7.1.40 | k141_41_3096_1699 | -
NTP:pyruvate O2-phosphotransferase | H+ + Phosphoenolpyruvate + NDP → Pyruvate + NTP | cytosol | 2.7.1.40 | k141_41_3096_1699 | -
D-fructose-1,6-bisphosphate D-glyceraldehyde-3-phosphate-lyase (glycerone-phosphate-forming) | D-fructose-1,6-bisphosphate ⇌ Glyceraldehyde3-phosphate + Glycerone-phosphate | cytosol | 4.1.2.13, 4.1.2.7 | k141_220_1746_883 | -
Sedoheptulose 1,7-bisphosphate D-glyceraldehyde-3-phosphate-lyase | Sedoheptulose 1,7-bisphosphate ⇌ D-Erythrose4-phosphate + Glycerone-phosphate | cytosol | 4.1.2.13, 4.1.2.7 | k141_220_1746_883 | -
D-Fructose 1-phosphate D-glyceraldehyde-3-phosphate-lyase | D-fructose-1-phosphate ⇌ D-Glyceraldehyde + Glycerone-phosphate | cytosol | 4.1.2.13, 4.1.2.7 | k141_220_1746_883 | -
beta-D-fructose-1,6-bisphosphate D-glyceraldehyde-3-phosphate-lyase (glycerone-phosphate-forming) | 1,6-di-O-phosphonato-beta-D-fructofuranose ⇌ Glyceraldehyde3-phosphate + Glycerone-phosphate | cytosol | 4.1.2.13, 4.1.2.7 | k141_220_1746_883 | -
D-Glyceraldehyde-3-phosphate:NAD+ oxidoreductase(phosphorylating) | Phosphate + NAD + Glyceraldehyde3-phosphate ⇌ H+ + NADH + 1,3-Bisphospho-D-glycerate | cytosol | 1.2.1.12 | k141_144_12249_11311 | -
2,3-bisphospho-D-glycerate 2-phosphohydrolase | H2O + DPG → Phosphate + 2 H+ + 3-Phosphoglycerate | cytosol | 5.4.2.11, 3.1.3.13 | k141_251_910_218 | -
2-Phospho-D-glycerate 2,3-phosphomutase | 2-Phospho-D-glycerate ⇌ 3-Phosphoglycerate | cytosol | 5.4.2.12 | k141_251_910_218 or k141_46_2356_896 | -
3-Phospho-D-erythronate hydro-lyase | 3-Phospho-D-erythronate ⇌ H2O + Phosphoenol-4-deoxy-3-tetrulosonate | cytosol | 4.2.1.11 | k141_175_6010_7230 | -

Genes: k141_41_3096_1699, k141_175_6010_7230, k141_144_12249_11311, k141_220_1746_883, k141_251_910_218, k141_46_2356_896

Subsystem: glycolysis III (from glucose)